One subsystem of Klebsiella_SEED_model (itsamit/GCM), a genome-scale metabolic model of an organism or community that the file does not name: 14 reactions and 10 genes.
The model file names no subsystems; reactions are grouped by the subsystem or pathway that their identifiers have in BiGG, VMH, KEGG or MetaCyc, so a group may be only a fragment of its pathway.

1. [Acyl-carrier-protein] 4'-pantetheine-phosphohydrolase, EC 3.1.4.14
   H2O + ACP ⇌ 2 H+ + Phosphopantetheine + apo-ACP  (cytosol_0)
   Genes: fig|6666666.1000593.peg.2178

2. ATP:pantetheine-4'-phosphate adenylyltransferase, EC 2.7.7.3
   ATP + Phosphopantetheine ⇌ PPi + Dephospho-CoA  (cytosol_0)
   Genes: fig|6666666.1000593.peg.1196

3. ATP:dephospho-CoA 3'-phosphotransferase, EC 2.7.1.24
   ATP + Dephospho-CoA → ADP + CoA + H+  (cytosol_0)
   Genes: fig|6666666.1000593.peg.176

4. ATP:pantothenate 4'-phosphotransferase, EC 2.7.1.33, 2.7.1.34
   ATP + Pantetheine ⇌ ADP + H+ + Phosphopantetheine  (cytosol_0)
   Genes: fig|6666666.1000593.peg.731

5. pantetheine amidohydrolase, EC 3.5.1.92
   H2O + Pantetheine ⇌ PAN + Cysteamine  (cytosol_0)
   Genes: fig|6666666.1000593.peg.3099

6. ATP:pantothenate 4'-phosphotransferase, EC 2.7.1.33
   ATP + PAN ⇌ ADP + H+ + 4-phosphopantothenate  (cytosol_0)
   Genes: fig|6666666.1000593.peg.731 or fig|6666666.1000593.peg.731

7. 4 Phosphopantothenate L cysteine ligase, EC 6.3.2.5
   CTP + L-Cysteine + 4-phosphopantothenate → PPi + CMP + 2 H+ + (R)-4'-Phosphopantothenoyl-L-cysteine  (cytosol_0)
   Genes: fig|6666666.1000593.peg.1191

8. ATP:pantothenate 4'-phosphotransferase, EC 2.7.1.33
   ATP + N-Pantothenoylcysteine ⇌ ADP + H+ + (R)-4'-Phosphopantothenoyl-L-cysteine  (cytosol_0)
   Genes: fig|6666666.1000593.peg.731

9. N-[(R)-4'-Phosphopantothenoyl]-L-cysteine carboxy-lyase, EC 4.1.1.36
   H+ + (R)-4'-Phosphopantothenoyl-L-cysteine → CO2 + Phosphopantetheine  (cytosol_0)
   Genes: fig|6666666.1000593.peg.1191 and fig|6666666.1000593.peg.1191

10. 4 Phosphopantothenate L cysteine ligase, EC 6.3.2.5, 6.3.2.51
   ATP + L-Cysteine + 4-phosphopantothenate → PPi + AMP + 2 H+ + (R)-4'-Phosphopantothenoyl-L-cysteine  (cytosol_0)
   Genes: fig|6666666.1000593.peg.1191

11. Pantoate NADP plus 2 oxidoreductase, EC 1.1.1.169
   NADP + Pantoate ⇌ NADPH + H+ + 2-Dehydropantoate  (cytosol_0)
   Genes: fig|6666666.1000593.peg.2210 or fig|6666666.1000593.peg.2210

12. 5 10 Methylenetetrahydrofolate 3 methyl 2 oxobutanoate hydroxymethyltransferase, EC 2.1.2.11
   H2O + 3-Methyl-2-oxobutanoate + 5-10-Methylenetetrahydrofolate ⇌ Tetrahydrofolate + 2-Dehydropantoate  (cytosol_0)
   Genes: fig|6666666.1000593.peg.144 or fig|6666666.1000593.peg.699

13. 2,3-Dihydroxy-3-methylbutanoate:NADP+ oxidoreductase (isomerizing), EC 1.1.1.86
   ALCTT + H+ + NADPH → 2,3-Dihydroxy-isovalerate + NADP  (cytosol_0)
   Genes: unknown gene

14. 2,3-Dihydroxy-3-methylbutanoate hydro-lyase, EC 4.2.1.9
   2,3-Dihydroxy-isovalerate → H2O + 3-Methyl-2-oxobutanoate  (cytosol_0)
   Genes: fig|6666666.1000593.peg.825

Subsystem: Pantothenate and CoA biosynthesis